Lactobacillus ruminis strain PEL66 (Tjmoutinho/Lactobacillus): Glycerophospholipid metabolism
Organism: Ligilactobacillus ruminis
9 reactions and 9 genes.
The model file names no subsystems; reactions are grouped by the subsystem or pathway that their identifiers have in BiGG, VMH, KEGG or MetaCyc, so a group may be only a fragment of its pathway.

1. sn-Glycero-3-phosphocholine glycerophosphohydrolase (rxn00758_c), EC 3.1.4.2, 3.1.4.46
   H2O + Glycerophosphocholine => H+ + Glycerol-3-phosphate + Choline  (cytosol)
   Genes: 1623_._16_._peg_._1049 or 1623_._16_._peg_._695

2. sn-Glycerol-3-phosphate:NADP+ 2-oxidoreductase (rxn00612_c), EC 1.1.1.94
   NADP + Glycerol-3-phosphate <=> NADPH + H+ + Glycerone-phosphate  (cytosol)
   Genes: 1623_._16_._peg_._223 or 1623_._16_._peg_._223

3. sn-Glycerol-3-phosphate:NAD+ 2-oxidoreductase (rxn00611_c), EC 1.1.1.8, 1.1.1.94
   NAD + Glycerol-3-phosphate <=> NADH + H+ + Glycerone-phosphate  (cytosol)
   Genes: 1623_._16_._peg_._223 or 1623_._16_._peg_._223

4. Acyl-CoA:glycerone-phosphate O-acyltransferase (rxn05919_c), EC 2.3.1.42
   Glycerone-phosphate + Acyl-CoA <=> CoA + Acylglycerone phosphate  (cytosol)
   Genes: 1623_._16_._peg_._431 or 1623_._16_._peg_._594

5. CTP:sn-glycerol-3-phosphate cytidylyltransferase (rxn00621_c), EC 2.7.7.39
   CTP + Glycerol-3-phosphate <=> PPi + CDPglycerol  (cytosol)
   Genes: 1623_._16_._peg_._1547

6. ATP:choline phosphotransferase (rxn00751_c), EC 2.7.1.32
   ATP + Choline <=> ADP + H+ + Phosphocholine  (cytosol)
   Genes: 1623_._16_._peg_._1231

7. CTP:ethanolamine-phosphate cytidylyltransferase (rxn01479_c), EC 2.7.7.14
   CTP + Phosphoethanolamine <=> PPi + CDPethanolamine  (cytosol)
   Genes: 1623_._16_._peg_._1465

8. sn-Glycero-3-phosphoethanolamine glycerophosphohydrolase (rxn01073_c), EC 3.1.4.2, 3.1.4.46
   H2O + Glycerophosphoethanolamine => H+ + Glycerol-3-phosphate + Aminoethanol  (cytosol)
   Genes: 1623_._16_._peg_._1049 or 1623_._16_._peg_._695

9. ethanolamine ammonia-lyase (acetaldehyde-forming) (rxn00539_c), EC 4.3.1.7
   Aminoethanol => NH3 + Acetaldehyde  (cytosol)
   Genes: 1623_._16_._peg_._1399